# Alanine, aspartate and glutamate metabolism - Gluconobacter oxydans DSM 3504
KEGG pathway goy00250
Organism: Gluconobacter oxydans DSM 3504 (Prokaryotes > Bacteria > Alphaproteobacteria > Gluconobacter)
Derived from the reference map by orthology, which does not show that the pathway is active here.
Class: Metabolism > Amino acid metabolism

[Reactions]
* Succinate semialdehyde => Succinate. Succinate semialdehyde + NAD+ + H2O <=> Succinate + NADH + H+ (R00713, EC 1.2.1.16). Catalysed by succinate-semialdehyde dehydrogenase / glutarate-semialdehyde dehydrogenase: ssdA3 (GLS_c11910), ssdA1 (GLS_c05640), ssdA2 (GLS_c05810).
* Succinate semialdehyde => Succinate. Succinate semialdehyde + NADP+ + H2O <=> Succinate + NADPH + H+ (R00714, EC 1.2.1.16, 1.2.1.79). Catalysed by succinate-semialdehyde dehydrogenase / glutarate-semialdehyde dehydrogenase: ssdA3, ssdA1, ssdA2.
* L-Glutamate <=> Ammonia + 2-Oxoglutarate. L-Glutamate + NADP+ + H2O <=> 2-Oxoglutarate + Ammonia + NADPH + H+ (R00248, EC 1.4.1.13). Catalysed by glutamate synthase (NADPH) large chain: gltB (GLS_c19690); glutamate synthase (NADPH) small chain: gltD (GLS_c19680).
* L-Glutamine + 2-Oxoglutarate => L-Glutamate. 2 L-Glutamate + NADP+ <=> L-Glutamine + 2-Oxoglutarate + NADPH + H+ (R00114, EC 1.4.1.13). Catalysed by glutamate synthase (NADPH) large chain: gltB; glutamate synthase (NADPH) small chain: gltD.
* L-Glutamate => L-Glutamine. ATP + L-Glutamate + Ammonia <=> ADP + Orthophosphate + L-Glutamine (R00253, EC 6.3.1.2). Catalysed by glutamine synthetase: glnA (GLS_c11700).
* L-Glutamine => Ammonia + L-Glutamate. L-Glutamine + H2O <=> L-Glutamate + Ammonia (R00256, EC 3.5.1.2, 6.3.5.5). Catalysed by glutaminase: glsA (GLS_c21770); carbamoyl-phosphate synthase large subunit: carB (GLS_c03440); carbamoyl-phosphate synthase small subunit: carA (GLS_c03430); phosphoribosylformylglycinamidine synthase subunit PurQ / glutaminase: purQ (GLS_c24460).
* L-Glutamine => Carbamoyl phosphate. 2 ATP + L-Glutamine + HCO3- + H2O <=> 2 ADP + Orthophosphate + L-Glutamate + Carbamoyl phosphate (R00575, EC 6.3.5.5). Catalysed by carbamoyl-phosphate synthase large subunit: carB; carbamoyl-phosphate synthase small subunit: carA.
* L-Glutamine => D-Glucosamine 6-phosphate. L-Glutamine + D-Fructose 6-phosphate <=> L-Glutamate + D-Glucosamine 6-phosphate (R00768, EC 2.6.1.16). Catalysed by glutamine---fructose-6-phosphate transaminase (isomerizing): glmS (GLS_c00070).
* L-Glutamine => 5-Phosphoribosylamine. 5-Phosphoribosylamine + Diphosphate + L-Glutamate <=> L-Glutamine + 5-Phospho-alpha-D-ribose 1-diphosphate + H2O (R01072, EC 2.4.2.14). Catalysed by amidophosphoribosyltransferase: purF (GLS_c17580).
* (S)-1-Pyrroline-5-carboxylate <=> L-Glutamate. (S)-1-Pyrroline-5-carboxylate + NAD+ + 2 H2O <=> L-Glutamate + NADH + H+ (R00707, EC 1.2.1.88). Catalysed by RHH-type transcriptional regulator, proline utilization regulon repressor / proline dehydrogenase / delta 1-pyrroline-5-carboxylate dehydrogenase: putA (GLS_c22240).
* (S)-1-Pyrroline-5-carboxylate <=> L-Glutamate. (S)-1-Pyrroline-5-carboxylate + NADP+ + 2 H2O <=> L-Glutamate + NADPH + H+ (R00708, EC 1.2.1.88). Catalysed by RHH-type transcriptional regulator, proline utilization regulon repressor / proline dehydrogenase / delta 1-pyrroline-5-carboxylate dehydrogenase: putA.
* L-Aspartate <=> Oxaloacetate. L-Aspartate + 2-Oxoglutarate <=> Oxaloacetate + L-Glutamate (R00355, EC 2.6.1.1). Catalysed by aspartate aminotransferase: aatA1 (GLS_c02150), aatA2 (GLS_c02160).
* L-Aspartate <=> L-Asparagine. ATP + L-Aspartate + L-Glutamine + H2O <=> AMP + Diphosphate + L-Asparagine + L-Glutamate (R00578, EC 6.3.5.4). Catalysed by asparagine synthase (glutamine-hydrolysing): asnB (GLS_c20780).
* L-Aspartate => N6-(1,2-Dicarboxyethyl)-AMP. GTP + IMP + L-Aspartate <=> GDP + Orthophosphate + N6-(1,2-Dicarboxyethyl)-AMP (R01135, EC 6.3.4.4). Catalysed by adenylosuccinate synthase: purA (GLS_c15640).
* N6-(1,2-Dicarboxyethyl)-AMP => Fumarate. N6-(1,2-Dicarboxyethyl)-AMP <=> Fumarate + AMP (R01083, EC 4.3.2.2). Catalysed by adenylosuccinate lyase: purB (GLS_c24420).
* L-Aspartate => N-Carbamoyl-L-aspartate. Carbamoyl phosphate + L-Aspartate <=> Orthophosphate + N-Carbamoyl-L-aspartate (R01397, EC 2.1.3.2). Catalysed by aspartate carbamoyltransferase catalytic subunit: pyrB (GLS_c13540).
* L-Aspartate => N-(L-Arginino)succinate. ATP + L-Citrulline + L-Aspartate <=> AMP + Diphosphate + N-(L-Arginino)succinate (R01954, EC 6.3.4.5). Catalysed by argininosuccinate synthase: argG (GLS_c02770).
* N-(L-Arginino)succinate => Fumarate. N-(L-Arginino)succinate <=> Fumarate + L-Arginine (R01086, EC 4.3.2.1). Catalysed by argininosuccinate lyase: argH (GLS_c20690).

[Compounds on the reference map, across all species]
Ammonia; Pyruvate; L-Glutamate; 2-Oxoglutarate; Oxaloacetate; L-Alanine; Succinate; L-Aspartate; L-Glutamine; Fumarate; L-Asparagine; Citrate; Carbamoyl phosphate; Succinate semialdehyde; 4-Aminobutanoate; D-Glucosamine 6-phosphate; D-Aspartate; N-Carbamoyl-L-aspartate; 2-Oxoglutaramate; N-Acetyl-L-aspartate; 2-Oxosuccinamate; 5-Phosphoribosylamine; N-(L-Arginino)succinate; N6-(1,2-Dicarboxyethyl)-AMP; (S)-1-Pyrroline-5-carboxylate; N-Acetylaspartylglutamate; beta-Citryl-L-glutamate; N-Acetylaspartylglutamylglutamate

[Related pathways]
* Glycolysis / Gluconeogenesis; Citrate cycle (TCA cycle); Arginine biosynthesis; Purine metabolism; Pyrimidine metabolism; Glycine, serine and threonine metabolism; Monobactam biosynthesis; Lysine biosynthesis; Arginine and proline metabolism; Histidine metabolism; beta-Alanine metabolism; Cyanoamino acid metabolism; D-Amino acid metabolism; Glutathione metabolism; Amino sugar and nucleotide sugar metabolism; Pyruvate metabolism; Glyoxylate and dicarboxylate metabolism; Butanoate metabolism; C5-Branched dibasic acid metabolism; Nicotinate and nicotinamide metabolism; Pantothenate and CoA biosynthesis; Porphyrin metabolism; Nitrogen metabolism
